Vitamin B6 metabolism in Gemella morbillorum
Subsystem of 29391.22 (emmamglass/PATHGENN), a genome-scale metabolic model of Gemella morbillorum. It holds 3 reactions and 3 genes.
The model file names no subsystems; reactions are grouped by the subsystem or pathway that their identifiers have in BiGG, VMH, KEGG or MetaCyc, so a group may be only a fragment of its pathway.
Identifiers like rhj:HZY79_12550 are KEGG genes, often of other species, which seem to stand in for this genome's matching genes.

1. NAD-dependent threonine 4-phosphate dehydrogenase (rxn03951_c), EC 1.1.1.262
   4-(Phosphonooxy)-threonine + NAD ⇌ 2-Amino-3-oxo-4-phosphonooxybutyrate + NADH + H+  (cytosol)
   Genes: rhj:HZY79_12550

2. rxn05116 (rxn05116_c)
   H+ + 2-Amino-3-oxo-4-phosphonooxybutyrate → CO2 + 3-Amino-2-oxopropyl phosphate  (cytosol)
   Genes: rhj:HZY79_12550

3. O-Phospho-4-hydroxy-L-threonine phospho-lyase (adding water) (rxn03446_c), EC 4.2.3.1
   H2O + 4-(Phosphonooxy)-threonine → 4-Hydroxy-L-threonine + Phosphate  (cytosol)
   Genes: ths:TES1_0052 or gmo:NCTC11323_00298

Genes: rhj:HZY79_12550, ths:TES1_0052, gmo:NCTC11323_00298